Triacylglycerol Degradation TG(20:0/22:0/18:3(9Z,12Z,15Z)) (SMP0013599, PW014463)

Organism: Arabidopsis thaliana
Category: Metabolite Pathway / Metabolic

Description
In higher plants, the primary seed storage reserve is triacylglycerol rather than carbohydrates. Thus, triacylglycerol degradation is an important pathway from which plants obtain energy for growth. First, triacylglycerol lipase, an enzyme localized to the oil body (storage vacuole) membrane, catalyzes the conversion of a triglyceride into a 1,2-diglyceride. Second, the predicted enzyme diglyceride lipase (coloured orange in the image) is theorized to catalyze the conversion of a 1,2-diglyceride iinto a 2-acylglycerol. Third, a 2-acylglycerol is spontaneously converted into a 1-monoglyceride. Fourth, acylhydrolase catalyzes the conversion of a 1-monoglyceride into glycerol. Fifth, glycerol kinase catalyzes the conversion of glycerol into glycerol 3-phosphate. Sixth, glycerol-3-phosphate dehydrogenase (coloured dark green in the image), localized to the mitochondrial inner membrane, catalyzes the conversion of glycerol 3-phosphate into glycerone phosphate.

Reactions
1. Water + TG(20:0/22:0/18:3(9Z,12Z,15Z)) => Alpha-Linolenic acid + Hydrogen Ion + DG(20:0/22:0/0:0); catalysed by triacylglycerol lipase (SDP1); EC 3.1.1.3
2. Water + DG(20:0/22:0/0:0) => Arachidic acid + MG(0:0/22:0/0:0) + Hydrogen Ion; catalysed by diglyceride lipase (?); EC 3.1.1.34/3.1.1.79
3. MG(0:0/22:0/0:0) => MG(22:0/0:0/0:0); spontaneous
4. Water + MG(22:0/0:0/0:0) => Glycerol + Hydrogen Ion + Behenic acid; catalysed by acylhydrolase (DSEL); EC 3.1.1.23
5. Glycerol + Adenosine triphosphate <=> Adenosine diphosphate + Hydrogen Ion + Glycerol 3-phosphate; catalysed by glycerol kinase (NHO1); EC 2.7.1.30
6. Transport: Glycerol 3-phosphate [Cytosol] => Glycerol 3-phosphate [Mitochondrial Inner Membrane]; transporter: glycerol 3-phosphate transporter (?)
7. Glycerol 3-phosphate + an electron-transfer quinone => Glycerone phosphate + electron-transfer quinol; catalysed by glycerol-3-phosphate dehydrogenase (SDP6); EC 1.1.5.3

Linked pathways
diacylglycerol and triacylglycerol biosynthesis via TG(20:0/22:0/18:3(9Z,12Z,15Z))

Proteins
glycerol kinase (NHO1, Q9M8L4); acylhydrolase (DSEL, O49523); glycerol 3-phosphate transporter (?, Z0Z000); glycerol-3-phosphate dehydrogenase (SDP6, Q9SS48); diglyceride lipase (?, Z0Z000); triacylglycerol lipase (SDP1, Q9LZA6)

Metabolites
Adenosine diphosphate; Adenosine triphosphate; Alpha-Linolenic acid; Arachidic acid; Behenic acid; DG(20:0/22:0/0:0); Glycerol; Glycerol 3-phosphate; Glycerone phosphate; Hydrogen Ion; MG(0:0/22:0/0:0); MG(22:0/0:0/0:0); TG(20:0/22:0/18:3(9Z,12Z,15Z)); Water; an electron-transfer quinone; electron-transfer quinol

References
PMID 22303259, PMID 21477884, PMID 14756771, PMID 12586344, PMID 11130712, PMID 27862469, PMID 11130713